Pathway: Selenocompound metabolism - Corynebacterium sp. NML98-0116
KEGG pathway corn00450
Organism: Corynebacterium sp. NML98-0116 (Prokaryotes > Bacteria > Actinomycetota > Corynebacterium)
Genes are placed on KEGG's reference pathway by orthology. The organism may not use every step.
Only part of this genome's gene assignments is listed here.
Class: Metabolism > Metabolism of other amino acids

[Reactions]
* L-Selenocysteine => L-Alanine + Hydrogen selenide. L-Selenocysteine + Reduced acceptor <=> Hydrogen selenide + L-Alanine + Acceptor (R03599, EC 4.4.1.16). Catalysed by cysteine desulfurase / selenocysteine lyase: BJP05_04930.
* Hydrogen selenide => Selenophosphoric acid. ATP + Hydrogen selenide + H2O <=> AMP + Selenophosphoric acid + Orthophosphate (R03595, EC 2.7.9.3). Catalysed by selenide, water dikinase: BJP05_06530.
* L-Seryl-tRNA(Sec) + Selenophosphoric acid => L-Selenocysteinyl-tRNA(Sec). L-Seryl-tRNA(Sec) + Selenophosphoric acid <=> L-Selenocysteinyl-tRNA(Sec) + Orthophosphate (R08219, EC 2.9.1.1). Catalysed by L-seryl-tRNA(Ser) seleniumtransferase: BJP05_06520.
* L-Selenocystathionine => Selenohomocysteine. L-Selenocystathionine + H2O <=> Selenohomocysteine + Ammonia + Pyruvate (R04941, EC 4.4.1.13). Catalysed by cysteine-S-conjugate beta-lyase: BJP05_02725.
* Selenohomocysteine => L-Selenomethionine. Selenohomocysteine + 5-Methyltetrahydropteroyltri-L-glutamate <=> L-Selenomethionine + Tetrahydropteroyltri-L-glutamate (R09365, EC 2.1.1.14). Catalysed by 5-methyltetrahydropteroyltriglutamate--homocysteine methyltransferase: BJP05_03675, BJP05_08885, BJP05_10615.
* L-Selenomethionine => Selenomethionyl-tRNA(Met). ATP + L-Selenomethionine + tRNA(Met) <=> AMP + Diphosphate + Selenomethionyl-tRNA(Met) (R04773, EC 6.1.1.10). Catalysed by methionyl-tRNA synthetase: BJP05_07100.
* Selenite => Hydrogen selenide. Hydrogen selenide + 3 NADP+ + 3 H2O <=> Selenite + 3 NADPH + 5 H+ (R03596, EC 1.8.1.9). Catalysed by thioredoxin reductase (NADPH): BJP05_10770.
* Methylselenic acid => Methaneselenol. 2 NADPH + 2 H+ + Methylselenic acid <=> 2 NADP+ + 2 H2O + Methaneselenol (R09372, EC 1.8.1.9). Catalysed by thioredoxin reductase (NADPH): BJP05_10770.
